Reactions with no subsystem in Megasphaera sp. UPII 135-E (part 2 of 2)
Subsystem of Megasphaera_sp__UPII_135-E_SEED_model (LuisSoares/MMinte), a genome-scale metabolic model of Megasphaera sp. UPII 135-E. It holds 284 reactions and 232 genes.

138. Formate:dihydrofolate ligase (ADP-forming), EC 6.3.4.17
   ATP + Formate + Dihydrofolate ⇌ ADP + Phosphate + 10-Formyldihydrofolate  (cytosol_0)
   Genes: fig|1000569.4.peg.1379

139. CDP-diacylglycerol synthetase (n-C14:1), EC 2.7.7.41
   CTP + 1,2-ditetradec-7-enoyl-sn-glycerol 3-phosphate ⇌ PPi + H+ + CDP-1,2-ditetradec-7-enoylglycerol  (cytosol_0)
   Genes: fig|1000569.4.peg.492 or RefSeq.1000569.4.NZ_AFUG01000011.CDS.29219.30046.rev

140. Phosphatidylserine syntase (n-C14:1), EC 2.7.8.8
   L-Serine + CDP-1,2-ditetradec-7-enoylglycerol → CMP + 2 H+ + phosphatidylserine ditetradec-7-enoyl  (cytosol_0)
   Genes: fig|1000569.4.peg.1145

141. Phosphatidylserine decarboxylase (n-C14:1), EC 4.1.1.65
   2 H+ + phosphatidylserine ditetradec-7-enoyl ⇌ CO2 + phosphatidylethanolamine ditetradec-7-enoyl  (cytosol_0)
   Genes: RefSeq.1000569.4.NZ_AFUG01000036.CDS.59081.59719.rev or fig|1000569.4.peg.1146

142. Diphthine:ammonia ligase (ADP-forming), EC 6.3.1.14, 6.3.2.22
   ATP + NH3 + Diphthine ⇌ ADP + Phosphate + H+ + Diphthamide  (cytosol_0)
   Genes: RefSeq.1000569.4.NZ_AFUG01000032.CDS.36573.38483.rev

143. O3 acetyl L serine thiosulfate 2 amino 2 carboxyethyltransferase reducing L cysteine forming, EC 2.5.1.47, 2.5.1.49
   H2S2O3 + O-Acetyl-L-serine + trdrd → Acetate + H+ + Sulfite + L-Cysteine + trdox  (cytosol_0)
   Genes: fig|1000569.4.peg.1496

144. Glycerophosphodiester phosphodiesterase (Glycerophosphoglycerol), EC 3.1.4.46
   H2O + Glycerophosphoglycerol → H+ + Glycerol-3-phosphate + Glycerol  (cytosol_0)
   Genes: fig|1000569.4.peg.581

145. sn-glycerol 3-phosphate:ubiquinone oxidoreductase, EC 1.1.5.3
   Glycerol-3-phosphate + Q ⇌ Glycerone-phosphate + QH2  (cytosol_0)
   Genes: fig|1000569.4.peg.1499

146. sn-glycerol 3-phosphate:quinone oxidoreductase, EC 1.1.5.3
   Glycerol-3-phosphate + Chinone ⇌ Glycerone-phosphate + Quinol  (cytosol_0)
   Genes: fig|1000569.4.peg.1499

147. glycerol-3-phosphate acyltransferase (C18:0), EC 2.3.1.15
   H+ + Glycerol-3-phosphate + Octadecanoyl-ACP → ACP + 1-octadecanoyl-sn-glycerol 3-phosphate  (cytosol_0)
   Genes: unknown gene

148. 1-octadecanoyl-sn-glycerol 3-phosphate O-acyltransferase (n-C18:0), EC 2.3.1.51
   2 H+ + Octadecanoyl-ACP + 1-octadecanoyl-sn-glycerol 3-phosphate → 1,2-dioctadecanoyl-sn-glycerol 3-phosphate + ACP  (cytosol_0)
   Genes: unknown gene

149. CDP-diacylglycerol synthetase (n-C18:0), EC 2.7.7.41
   CTP + 1,2-dioctadecanoyl-sn-glycerol 3-phosphate ⇌ PPi + H+ + CDP-1,2-dioctadecanoylglycerol  (cytosol_0)
   Genes: fig|1000569.4.peg.492 or RefSeq.1000569.4.NZ_AFUG01000011.CDS.29219.30046.rev

150. Phosphatidylserine syntase (n-C18:0), EC 2.7.8.8
   L-Serine + CDP-1,2-dioctadecanoylglycerol → CMP + 2 H+ + phosphatidylserine dioctadecanoyl  (cytosol_0)
   Genes: fig|1000569.4.peg.1145

151. Phosphatidylserine decarboxylase (n-C18:0), EC 4.1.1.65
   2 H+ + phosphatidylserine dioctadecanoyl ⇌ CO2 + phosphatidylethanolamine dioctadecanoyl  (cytosol_0)
   Genes: RefSeq.1000569.4.NZ_AFUG01000036.CDS.59081.59719.rev or fig|1000569.4.peg.1146

152. Phosphatidylglycerol synthase (n-C18:0), EC 2.7.8.5
   CDP-1,2-dioctadecanoylglycerol + Glycerol-3-phosphate → CMP + Phosphatidylglycerophosphate dioctadecanoyl  (cytosol_0)
   Genes: unknown gene

153. phosphatidylglycerol phosphate phosphatase (n-C18:0), EC 3.1.3.27
   H2O + Phosphatidylglycerophosphate dioctadecanoyl → H+ + Phosphate + Phosphatidylglycerol dioctadecanoyl  (cytosol_0)
   Genes: unknown gene

154. stearoyl-cardiolipin synthase
   2 Phosphatidylglycerol dioctadecanoyl → Glycerol + Stearoylcardiolipin (B. subtilis)  (cytosol_0)
   Genes: unknown gene

155. diacylglycerol kinase (n-C18:0), EC 2.7.1.107
   1,2-dioctadecanoyl-sn-glycerol 3-phosphate + ADP → 1,2-Diacyl-sn-glycerol dioctadecanoyl + ATP  (cytosol_0)
   Genes: unknown gene

156. stearoyl-UDP-glucosyltransferase (monoglucosyl)
   1,2-Diacyl-sn-glycerol dioctadecanoyl + UDP-glucose → Monoglucosyl-1,2 distearoylglycerol + UDP  (cytosol_0)
   Genes: unknown gene

157. stearoyl-UDP-glucosyltransferase (diglucosyl)
   UDP-glucose + Monoglucosyl-1,2 distearoylglycerol → UDP + Diglucosyl-1,2 distearoylglycerol  (cytosol_0)
   Genes: unknown gene

158. stearoyl-lipoteichoic acid synthesis (n=24), linked, unsubstituted, EC 2.7.8.12
   Diglucosyl-1,2 distearoylglycerol + 24 CDPglycerol → 24 H+ + 24 CMP + Stearoyllipoteichoic acid (n=24), linked, unsubstituted  (cytosol_0)
   Genes: unknown gene

159. stearoyl-lipoteichoic acid synthesis (n=24), linked, glucose substituted, EC 2.4.1.52
   24 UDP-glucose + Stearoyllipoteichoic acid (n=24), linked, unsubstituted → Stearoyllipoteichoic acid (n=24), linked, glucose substituted + 24 UDP  (cytosol_0)
   Genes: unknown gene

160. stearoyl-lipoteichoic acid synthesis (n=24), unlinked, D-alanine substituted
   24 D-Alanine + Stearoyllipoteichoic acid (n=24), linked, unsubstituted + 24 ATP → 48 H+ + 24 PPi + Stearoyllipoteichoic acid (n=24), linked, D-alanine substituted + 24 AMP  (cytosol_0)
   Genes: unknown gene

161. stearoyl-lipoteichoic acid synthesis (n=24), linked, N-acetylglucosamine substituted, EC 2.7.8.-
   24 UDP-N-acetylglucosamine + Stearoyllipoteichoic acid (n=24), linked, unsubstituted → Stearoyllipoteichoic acid (n=24), linked, N-acetyl-D-glucosamine + 24 UDP  (cytosol_0)
   Genes: unknown gene

162. 2C methyl D erythritol 2 4 cyclodiphosphate dehydratase
   NADH + H+ + 2-C-methyl-D-erythritol2-4-cyclodiphosphate → H2O + NAD + 1-Hydroxy-2-methyl-2-butenyl 4-diphosphate  (cytosol_0)
   Genes: fig|1000569.4.peg.489

163. rxn03185, EC 2.4.99.8
   CMP-N-acetylneuraminate + GD1a ⇌ CMP + H+ + GT1b  (cytosol_0)
   Genes: fig|1000569.4.peg.988

164. rxn02687, EC 1.1.1.379, 1.2.1.-
   NAD + (R)-Mandelate ⇌ NADH + H+ + Benzoylformate  (cytosol_0)
   Genes: RefSeq.1000569.4.NZ_AFUG01000035.CDS.8572.9606.rev or fig|1000569.4.peg.981

165. 4-methyl-pentanoyl-ACP:malonyl-[acyl-carrier-protein] C-acyltransferase (decarboxylating), EC 2.3.1.0
   Malonyl-acyl-carrierprotein- + 4-methyl-pentanoyl-ACP → CO2 + ACP + 6-methyl-3-oxo-heptanoyl-ACP  (cytosol_0)
   Genes: fig|1000569.4.peg.1082 and fig|1000569.4.peg.1077

166. 6-methyl-3-oxo-heptanoyl-ACP:NADP+ oxidoreductase, EC 1.1.1.0
   NADPH + H+ + 6-methyl-3-oxo-heptanoyl-ACP ⇌ NADP + 6-methyl-3-hydroxy-heptanoyl-ACP  (cytosol_0)
   Genes: fig|1000569.4.peg.939 or fig|1000569.4.peg.1080

167. reduced riboflavin NAD oxidoreductase, EC 1.5.1.30, 1.5.1.41
   NADH + 2 H+ + Riboflavin ⇌ NAD + Reduced riboflavin  (cytosol_0)
   Genes: fig|1000569.4.peg.28

168. NAD kinase (dTTP), EC 2.7.1.23
   NAD + TTP ⇌ NADP + H+ + dTDP  (cytosol_0)
   Genes: fig|1000569.4.peg.986

169. methionyl aminopeptidase
   H2O + gly-pro-L → Glycine + L-Proline  (cytosol_0)
   Genes: fig|1000569.4.peg.533 or fig|1000569.4.peg.1261 or fig|1000569.4.peg.995

170. (S)-2-methylbutanoyl-CoA:oxygen 2,3-oxidoreductase, EC 1.3.99.2
   O2 + 2 2-Methylbutyryl-CoA → 2 H2O + 2 Tiglyl-CoA  (cytosol_0)
   Genes: RefSeq.1000569.4.NZ_AFUG01000005.CDS.9174.10319.fwd or RefSeq.1000569.4.NZ_AFUG01000004.CDS.10518.11657.rev or fig|1000569.4.peg.44 or fig|1000569.4.peg.330 or fig|1000569.4.peg.113

171. FACOAL150(anteiso), EC 6.2.1.3
   ATP + CoA + fa4 → PPi + AMP + fa4coa  (cytosol_0)
   Genes: fig|1000569.4.peg.848

172. isotetradecanoyl-phosphatidate cytidylyltransferase, EC 2.7.7.41
   CTP + 1,2-diisotetradecanoyl-sn-glycerol 3-phosphate ⇌ PPi + H+ + CDP-1,2-diisotetradecanoylglycerol  (cytosol_0)
   Genes: fig|1000569.4.peg.492 or RefSeq.1000569.4.NZ_AFUG01000011.CDS.29219.30046.rev

173. isotetradecanoyl-CDPdiacylglycerol-serine O-phosphatidyltransferase, EC 2.7.8.8
   L-Serine + CDP-1,2-diisotetradecanoylglycerol → CMP + 2 H+ + Diisotetradecanoylphosphatidylserine  (cytosol_0)
   Genes: fig|1000569.4.peg.1145

174. isotetradecanoyl-phosphatidylserine decarboxylase, EC 4.1.1.65
   2 H+ + Diisotetradecanoylphosphatidylserine ⇌ CO2 + Diisotetradecanoylphosphatidylethanolamine  (cytosol_0)
   Genes: RefSeq.1000569.4.NZ_AFUG01000036.CDS.59081.59719.rev or fig|1000569.4.peg.1146

175. lactate oxidation, EC 1.1.2.3
   L-Lactate + Ubiquinone-8 → Pyruvate + Ubiquinol-8  (cytosol_0)
   Genes: fig|1000569.4.peg.1298 or fig|1000569.4.peg.1166 or fig|1000569.4.peg.757

176. 6-methyl-heptanoyl-ACP:malonyl-[acyl-carrier-protein] C-acyltransferase (decarboxylating), EC 2.3.1.0
   Malonyl-acyl-carrierprotein- + 6-methyl-heptanoyl-ACP → CO2 + ACP + 8-methyl-3-oxo-nonanoyl-ACP  (cytosol_0)
   Genes: fig|1000569.4.peg.1082 and fig|1000569.4.peg.1077

177. 8-methyl-3-oxo-nonanoyl-ACP:NADP+ oxidoreductase, EC 1.1.1.0
   NADPH + H+ + 8-methyl-3-oxo-nonanoyl-ACP ⇌ NADP + 8-methyl-3-hydroxy-nonanoyl-ACP  (cytosol_0)
   Genes: fig|1000569.4.peg.939 or fig|1000569.4.peg.1080

178. Biuret amidohydrolase, EC 3.5.1.84
   H2O + H+ + Biuret ⇌ CO2 + NH3 + Urea  (cytosol_0)
   Genes: RefSeq.1000569.4.NZ_AFUG01000040.CDS.40928.41389.rev or fig|1000569.4.peg.1224

179. 4-amino-5-hydroxymethyl-2-methylpyrimidine synthetase
   H2O + AIR ⇌ 0.5 O2 + Phosphate + H+ + Glycolaldehyde + Toxopyrimidine  (cytosol_0)
   Genes: fig|1000569.4.peg.1198

180. guanylate kinase (GMP:dATP)
   H+ + dATP + GMP ⇌ GDP + dADP  (cytosol_0)
   Genes: fig|1000569.4.peg.874 or RefSeq.1000569.4.NZ_AFUG01000032.CDS.4097.4708.fwd

181. rxn03282, EC 1.1.1.1
   NAD + 5beta-Cholestane-3alpha,7alpha,26-triol ⇌ NADH + H+ + 3alpha,7alpha-Dihydroxy-5beta-cholestan-26-al  (cytosol_0)
   Genes: fig|1000569.4.peg.366 or fig|1000569.4.peg.1437 or fig|1000569.4.peg.365

182. RNA transcription
   → RNA transcription  (cytosol_0)
   Genes: unknown gene and (fig|1000569.4.peg.629 or RefSeq.1000569.4.NZ_AFUG01000020.CDS.6020.7306.fwd) and (fig|1000569.4.peg.1339 or RefSeq.1000569.4.NZ_AFUG01000043.CDS.45995.46354.fwd) and unknown gene and fig|1000569.4.peg.538 and unknown genes and (fig|1000569.4.peg.335 or RefSeq.1000569.4.NZ_AFUG01000008.CDS.58894.59982.rev) and fig|1000569.4.peg.785 and unknown gene and (fig|1000569.4.peg.1076 or RefSeq.1000569.4.NZ_AFUG01000035.CDS.101283.102005.rev) and fig|1000569.4.peg.784 and fig|1000569.4.peg.57

183. 1,4-Lactone hydroxyacylhydrolase, EC 3.1.1.25
   H2O + 1,4-Lactone ⇌ H+ + 4-Hydroxyacid  (cytosol_0)
   Genes: RefSeq.1000569.4.NZ_AFUG01000043.CDS.101905.102498.fwd

184. N-Methylhexanamide amidohydrolase, EC 3.5.1.39
   H2O + N-Methylhexanamide ⇌ Methanamine + Hexanoate  (cytosol_0)
   Genes: fig|1000569.4.peg.805

185. CDP-diacylglycerol synthetase (n-C12:0), EC 2.7.7.41
   CTP + 1,2-didodecanoyl-sn-glycerol 3-phosphate ⇌ PPi + H+ + CDP-1,2-didodecanoylglycerol  (cytosol_0)
   Genes: fig|1000569.4.peg.492 or RefSeq.1000569.4.NZ_AFUG01000011.CDS.29219.30046.rev

186. Phosphatidylserine syntase (n-C12:0), EC 2.7.8.8
   L-Serine + CDP-1,2-didodecanoylglycerol → CMP + 2 H+ + phosphatidylserine didodecanoyl  (cytosol_0)
   Genes: fig|1000569.4.peg.1145

187. Phosphatidylserine decarboxylase (n-C12:0), EC 4.1.1.65
   2 H+ + phosphatidylserine didodecanoyl ⇌ CO2 + phosphatidylethanolamine didodecanoyl  (cytosol_0)
   Genes: RefSeq.1000569.4.NZ_AFUG01000036.CDS.59081.59719.rev or fig|1000569.4.peg.1146

188. thiol-containing-reductant:hydroperoxide oxidoreductase, EC 1.11.1.15
   2 RSH + ROOH ⇌ H2O + Alcohol + R-S-S-R  (cytosol_0)
   Genes: RefSeq.1000569.4.NZ_AFUG01000048.CDS.3530.4093.rev

189. aldehyde dehydrogenase (aminoacetaldehyde, NAD)
   H2O + NAD + Aminoacetaldehyde → NADH + Glycine + 2 H+  (cytosol_0)
   Genes: fig|1000569.4.peg.30

190. aminopeptidase, EC 3.4.13.18
   H2O + Ala-Leu → L-Alanine + L-Leucine  (cytosol_0)
   Genes: fig|1000569.4.peg.533 or fig|1000569.4.peg.1261 or fig|1000569.4.peg.995

191. Secondary_alcohol:NAD+ oxidoreductase, EC 1.1.1.1
   NAD + Secondary alcohol ⇌ NADH + H+ + Ketone  (cytosol_0)
   Genes: fig|1000569.4.peg.366 or fig|1000569.4.peg.1437 or fig|1000569.4.peg.365

192. FACOAL170(anteiso), EC 6.2.1.3
   ATP + CoA + fa12 → PPi + AMP + fa12coa  (cytosol_0)
   Genes: fig|1000569.4.peg.848

193. UDP N acetyl D glucosamine beta D glucuronosyl 1 3 beta D galactosyl 1 3 beta D galactosyl 1 4 beta D xylosyl proteoglycan, EC 2.4.1.223
   UDP-N-acetylglucosamine + beta-D-Glucuronyl-1,3-D-galactosylproteoglycan ⇌ UDP + alpha-N-Acetyl-D-glucosaminyl-(1->4)-beta-D-glucuronosyl-(1->3)- beta-D-galactosyl-(1->3)-beta-D-galactosyl-(1->4)-beta-D- xylosylproteoglycan  (cytosol_0)
   Genes: RefSeq.1000569.4.NZ_AFUG01000008.CDS.69974.71092.rev

194. Protein biosynthesis
   → Protein biosynthesis  (cytosol_0)
   Genes: fig|1000569.4.peg.1010 and fig|1000569.4.peg.527 and fig|1000569.4.peg.528 and fig|1000569.4.peg.523 and fig|1000569.4.peg.513 and fig|1000569.4.peg.1373 and fig|1000569.4.peg.963 and fig|1000569.4.peg.525 and fig|1000569.4.peg.515 and fig|1000569.4.peg.514 and unknown gene and fig|1000569.4.peg.667 and fig|1000569.4.peg.390 and fig|1000569.4.peg.865 and fig|1000569.4.peg.328 and fig|1000569.4.peg.443 and fig|1000569.4.peg.788 and fig|1000569.4.peg.519 and fig|1000569.4.peg.46 and fig|1000569.4.peg.498 and fig|1000569.4.peg.387 and fig|1000569.4.peg.537 and fig|1000569.4.peg.329 and fig|1000569.4.peg.395 and fig|1000569.4.peg.783 and (fig|1000569.4.peg.1017 or RefSeq.1000569.4.NZ_AFUG01000035.CDS.39864.41159.rev) and fig|1000569.4.peg.530 and (fig|1000569.4.peg.1223 or RefSeq.1000569.4.NZ_AFUG01000040.CDS.39981.40928.rev) and fig|1000569.4.peg.1246 and fig|1000569.4.peg.800 and fig|1000569.4.peg.516 and fig|1000569.4.peg.1338 and fig|1000569.4.peg.799 and fig|1000569.4.peg.1416 and fig|1000569.4.peg.965 and fig|1000569.4.peg.1033 and fig|1000569.4.peg.1032 and fig|1000569.4.peg.676 and fig|1000569.4.peg.831 and fig|1000569.4.peg.536 and fig|1000569.4.peg.512 and unknown gene and fig|1000569.4.peg.410 and fig|1000569.4.peg.1371 and fig|1000569.4.peg.520 and fig|1000569.4.peg.521 and fig|1000569.4.peg.1097 and fig|1000569.4.peg.787 and fig|1000569.4.peg.594 and fig|1000569.4.peg.517 and fig|1000569.4.peg.522 and fig|1000569.4.peg.526 and fig|1000569.4.peg.394 and fig|1000569.4.peg.529 and fig|1000569.4.peg.1247 and fig|1000569.4.peg.296 and fig|1000569.4.peg.465 and fig|1000569.4.peg.1026 and fig|1000569.4.peg.396 and fig|1000569.4.peg.1415 and fig|1000569.4.peg.524 and fig|1000569.4.peg.1239 and fig|1000569.4.peg.511 and fig|1000569.4.peg.518 and fig|1000569.4.peg.625 and fig|1000569.4.peg.409 and fig|1000569.4.peg.868 and fig|1000569.4.peg.616 and fig|1000569.4.peg.1417 and fig|1000569.4.peg.1068 and fig|1000569.4.peg.510 and fig|1000569.4.peg.1262 and fig|1000569.4.peg.535 and unknown gene and fig|1000569.4.peg.86 and fig|1000569.4.peg.539 and fig|1000569.4.peg.441

195. D-Fuconate hydro-lyase, EC 4.2.1.67
   D-Fuconate ⇌ H2O + 2-Dehydro-3-deoxy-D-fuconate  (cytosol_0)
   Genes: RefSeq.1000569.4.NZ_AFUG01000035.CDS.20814.21530.rev

196. 12-methyl-tridecanoyl-ACP:malonyl-[acyl-carrier-protein] C-acyltransferase (decarboxylating), EC 2.3.1.0
   Malonyl-acyl-carrierprotein- + 12-methyl-tridecanoyl-ACP → CO2 + ACP + 14-methyl-3-oxo-pentadecanoyl-ACP  (cytosol_0)
   Genes: fig|1000569.4.peg.1082 and fig|1000569.4.peg.1077

197. 14-methyl-3-oxo-pentadecanoyl-ACP:NADP+ oxidoreductase, EC 1.1.1.0
   NADPH + H+ + 14-methyl-3-oxo-pentadecanoyl-ACP ⇌ NADP + 14-methyl-3-hydroxy-pentadecanoyl-ACP  (cytosol_0)
   Genes: fig|1000569.4.peg.939 or fig|1000569.4.peg.1080

198. CDP-diacylglycerol synthetase (n-C16:1), EC 2.7.7.41
   CTP + 1,2-dihexadec-9-enoyl-sn-glycerol 3-phosphate ⇌ PPi + H+ + CDP-1,2-dihexadec-9-enoylglycerol  (cytosol_0)
   Genes: fig|1000569.4.peg.492 or RefSeq.1000569.4.NZ_AFUG01000011.CDS.29219.30046.rev

199. Phosphatidylserine syntase (n-C16:1), EC 2.7.8.8
   L-Serine + CDP-1,2-dihexadec-9-enoylglycerol → CMP + 2 H+ + phosphatidylserine dihexadec-9-enoyl  (cytosol_0)
   Genes: fig|1000569.4.peg.1145

200. Phosphatidylserine decarboxylase (n-C16:1), EC 4.1.1.65
   2 H+ + phosphatidylserine dihexadec-9-enoyl ⇌ CO2 + phosphatidylethanolamine dihexadec-9enoyl  (cytosol_0)
   Genes: RefSeq.1000569.4.NZ_AFUG01000036.CDS.59081.59719.rev or fig|1000569.4.peg.1146

201. anteisopentadecanoyl-phosphatidate cytidylyltransferase, EC 2.7.7.41
   CTP + 1,2-dianteisopentadecanoyl-sn-glycerol 3-phosphate ⇌ PPi + H+ + CDP-1,2-dianteisopentadecanoylglycerol  (cytosol_0)
   Genes: fig|1000569.4.peg.492 or RefSeq.1000569.4.NZ_AFUG01000011.CDS.29219.30046.rev

202. anteisopentadecanoyl-CDPdiacylglycerol-serine O-phosphatidyltransferase, EC 2.7.8.8
   L-Serine + CDP-1,2-dianteisopentadecanoylglycerol → CMP + 2 H+ + Dianteisopentadecanoylphosphatidylserine  (cytosol_0)
   Genes: fig|1000569.4.peg.1145

203. anteisopentadecanoyl-phosphatidylserine decarboxylase, EC 4.1.1.65
   2 H+ + Dianteisopentadecanoylphosphatidylserine ⇌ CO2 + Dianteisopentadecanoylphosphatidylethanolamine  (cytosol_0)
   Genes: RefSeq.1000569.4.NZ_AFUG01000036.CDS.59081.59719.rev or fig|1000569.4.peg.1146

204. L valine carboxy lyase 2 methylpropanamine forming, EC 4.1.1.14
   H+ + L-Valine ⇌ CO2 + Isobutylamine  (cytosol_0)
   Genes: fig|1000569.4.peg.588

205. Sepiapterin aminohydrolase, EC 3.5.4.24
   H2O + H+ + Sepiapterin ⇌ NH3 + Xanthopterin-B2  (cytosol_0)
   Genes: fig|1000569.4.peg.949

206. NADH:hydrogen-peroxide oxidoreductase, EC 1.11.1.1
   NADH + H2O2 + H+ → 2 H2O + NAD  (cytosol_0)
   Genes: fig|1000569.4.peg.1027 or fig|1000569.4.peg.1027

207. UDPglucosamine 4-epimerase, EC 5.1.3.16
   UDP-glucosamine ⇌ UDP-galactosamine  (cytosol_0)
   Genes: fig|1000569.4.peg.1101

208. 2-Acetolactate methylmutase, EC 5.4.99.3
   ALCTT ⇌ 2-Oxo-3-hydroxyisovalerate  (cytosol_0)
   Genes: RefSeq.1000569.4.NZ_AFUG01000038.CDS.7921.8931.fwd or fig|1000569.4.peg.1156

209. ATP:erythritol 4-phosphotransferase, EC 2.7.1.27
   ATP + Phycite ⇌ ADP + D-Erythritol 4-phosphate  (cytosol_0)
   Genes: fig|1000569.4.peg.1501 or RefSeq.1000569.4.NZ_AFUG01000049.CDS.77619.79121.rev

210. 3-Oxooctodecanoyl-ACP:malonyl-[acyl-carrier-protein] C-acyltransferase (decarboxylating), EC 2.3.1.0
   hexadecanoyl-acp + Malonyl-acyl-carrierprotein- → CO2 + ACP + 3-Oxooctodecanoyl-ACP  (cytosol_0)
   Genes: fig|1000569.4.peg.1082 and fig|1000569.4.peg.1077

211. 3-Hydroxyoctodecanoyl-ACP:NADP+ oxidoreductase, EC 1.1.1.0
   NADPH + H+ + 3-Oxooctodecanoyl-ACP ⇌ NADP + 3-Hydroxyoctodecanoyl-ACP  (cytosol_0)
   Genes: fig|1000569.4.peg.939 or fig|1000569.4.peg.1080

212. rxn04132
   H2O + 5-Hydroxyisourate → CO2 + H+ + (R)-Allantoin  (cytosol_0)
   Genes: unknown gene

213. ATP:protein-L-histidine N(pi)-phosphotransferase, EC 2.7.13.1
   ATP + Protein histidine ⇌ ADP + H+ + Protein N-pros-phosphohistidine  (cytosol_0)
   Genes: RefSeq.1000569.4.NZ_AFUG01000038.CDS.44114.45313.fwd or fig|1000569.4.peg.1190

214. FACOAL140(ISO), EC 6.2.1.3
   ATP + CoA + fa1 → PPi + AMP + fa1coa  (cytosol_0)
   Genes: fig|1000569.4.peg.848

215. CDP-diacylglycerol synthetase (n-C18:1), EC 2.7.7.41
   CTP + 1,2-dioctadec-11-enoyl-sn-glycerol 3-phosphate ⇌ PPi + H+ + CDP-1,2-dioctadec-11-enoylglycerol  (cytosol_0)
   Genes: fig|1000569.4.peg.492 or RefSeq.1000569.4.NZ_AFUG01000011.CDS.29219.30046.rev

216. Phosphatidylserine syntase (n-C18:1), EC 2.7.8.8
   L-Serine + CDP-1,2-dioctadec-11-enoylglycerol → CMP + 2 H+ + phosphatidylserine dioctadec-11-enoyl  (cytosol_0)
   Genes: fig|1000569.4.peg.1145

217. Phosphatidylserine decarboxylase (n-C18:1), EC 4.1.1.65
   2 H+ + phosphatidylserine dioctadec-11-enoyl ⇌ CO2 + phosphatidylethanolamine dioctadec-11-enoyl  (cytosol_0)
   Genes: RefSeq.1000569.4.NZ_AFUG01000036.CDS.59081.59719.rev or fig|1000569.4.peg.1146

218. rxn06750, EC 2.4.99.8
   CMP-N-acetylneuraminate + GM2 ⇌ CMP + H+ + GD2  (cytosol_0)
   Genes: fig|1000569.4.peg.988

219. CDP-diacylglycerol synthetase (n-C16:0), EC 2.7.7.41
   CTP + 1,2-dihexadecanoyl-sn-glycerol 3-phosphate ⇌ PPi + H+ + CDP-1,2-dihexadecanoylglycerol  (cytosol_0)
   Genes: fig|1000569.4.peg.492 or RefSeq.1000569.4.NZ_AFUG01000011.CDS.29219.30046.rev

220. Phosphatidylserine syntase (n-C16:0), EC 2.7.8.8
   L-Serine + CDP-1,2-dihexadecanoylglycerol → CMP + 2 H+ + phosphatidylserine dihexadecanoyl  (cytosol_0)
   Genes: fig|1000569.4.peg.1145

221. Phosphatidylserine decarboxylase (n-C16:0), EC 4.1.1.65
   2 H+ + phosphatidylserine dihexadecanoyl ⇌ CO2 + phosphatidylethanolamine dihexadecanoyl  (cytosol_0)
   Genes: RefSeq.1000569.4.NZ_AFUG01000036.CDS.59081.59719.rev or fig|1000569.4.peg.1146

222. Glycolate oxidase
   Glycolate + Ubiquinone-8 ⇌ Glyoxalate + Ubiquinol-8  (cytosol_0)
   Genes: unknown gene and (fig|1000569.4.peg.1427 or fig|1000569.4.peg.792 or fig|1000569.4.peg.1021 or fig|1000569.4.peg.1057) and unknown gene

223. aldehyde dehydrogenase (glyoxylate, NAD)
   H2O + NAD + Glyoxalate ⇌ NADH + 2 H+ + Oxalate  (cytosol_0)
   Genes: fig|1000569.4.peg.30

224. Dolichyl-phosphate-D-mannose:protein O-D-mannosyltransferase, EC 2.4.1.109
   Protein serine + Dolichyl phosphate D-mannose ⇌ Dolichyl phosphate + O-D-Mannosylprotein  (cytosol_0)
   Genes: RefSeq.1000569.4.NZ_AFUG01000049.CDS.89877.92012.fwd or RefSeq.1000569.4.NZ_AFUG01000049.CDS.92023.93546.fwd

225. PPTT, EC 2.5.1.-, 2.5.1.33
   Isopentenyldiphosphate + pendp → PPi + H+ + all-trans-Hexaprenyl diphosphate  (cytosol_0)
   Genes: fig|1000569.4.peg.1492 or (RefSeq.1000569.4.NZ_AFUG01000006.CDS.26281.26805.fwd or fig|1000569.4.peg.145)

226. trans-hexaprenyltranstransferase, EC 2.5.1.-, 2.5.1.30
   Isopentenyldiphosphate + all-trans-Hexaprenyl diphosphate → PPi + H+ + all-trans-Heptaprenyl diphosphate  (cytosol_0)
   Genes: fig|1000569.4.peg.1492 and (RefSeq.1000569.4.NZ_AFUG01000006.CDS.26281.26805.fwd or fig|1000569.4.peg.145)

227. rxn12008, EC 2.5.1.-
   Isopentenyldiphosphate + all-trans-Heptaprenyl diphosphate → H+ + Farnesylfarnesylgeraniol + PPi  (cytosol_0)
   Genes: unknown gene

228. [Protein]-L-serine epimerase, EC 5.1.1.16
   Protein serine ⇌ [Protein]-D-serine  (cytosol_0)
   Genes: fig|1000569.4.peg.934 or RefSeq.1000569.4.NZ_AFUG01000032.CDS.62625.63425.rev

229. FACOAL170(ISO), EC 6.2.1.3
   ATP + CoA + fa11 → PPi + AMP + fa11coa  (cytosol_0)
   Genes: fig|1000569.4.peg.848

230. cyclic 2,3-diphosphoglycerate synthase, EC 4.6.1.-
   ATP + DPG ⇌ ADP + Phosphate + H+ + cDPG  (cytosol_0)
   Genes: RefSeq.1000569.4.NZ_AFUG01000011.CDS.1509.2699.rev

231. CMP N acetylneuraminate alpha N acetylneuraminyl 2 3 beta D galactoside alpha 2 8 N acetylneuraminyltransferase, EC 2.4.99.8
   CMP-N-acetylneuraminate + alpha-N-Acetylneuraminyl-2,3-beta-D-galactosyl-R ⇌ CMP + H+ + alpha-N-Acetylneuraminyl-2,8-alpha-N-acetylneuraminyl-2,3-beta-D- galactosyl-R  (cytosol_0)
   Genes: fig|1000569.4.peg.988

232. all-trans-Retinol 11-cis-trans-isomerase, EC 5.2.1.7
   Retinol ⇌ 11-cis-Retinol  (cytosol_0)
   Genes: RefSeq.1000569.4.NZ_AFUG01000004.CDS.2472.3224.rev

233. S-Methyl-3-phospho-1-thio-D-glycerate phosphohydrolase, EC 3.1.3.14
   H2O + S-Methyl-3-phospho-1-thio-D-glycerate ⇌ Phosphate + H+ + S-Methyl-1-thio-D-glycerate  (cytosol_0)
   Genes: fig|1000569.4.peg.356 or fig|1000569.4.peg.715

234. Lysolecithin 2,3-acylmutase, EC 5.4.1.1
   3-Lysolecithin ⇌ 2-Lysolecithin  (cytosol_0)
   Genes: fig|1000569.4.peg.306 or RefSeq.1000569.4.NZ_AFUG01000008.CDS.21043.22398.rev

235. FACOAL150(ISO), EC 6.2.1.3
   ATP + CoA + fa3 → PPi + AMP + fa3coa  (cytosol_0)
   Genes: fig|1000569.4.peg.848

236. isopentadecanoyl-phosphatidate cytidylyltransferase, EC 2.7.7.41
   CTP + 1,2-diisopentadecanoyl-sn-glycerol 3-phosphate ⇌ PPi + H+ + CDP-1,2-diisopentadecanoylglycerol  (cytosol_0)
   Genes: fig|1000569.4.peg.492 or RefSeq.1000569.4.NZ_AFUG01000011.CDS.29219.30046.rev

237. isopentadecanoyl-CDPdiacylglycerol-serine O-phosphatidyltransferase, EC 2.7.8.8
   L-Serine + CDP-1,2-diisopentadecanoylglycerol → CMP + 2 H+ + Diisopentadecanoylphosphatidylserine  (cytosol_0)
   Genes: fig|1000569.4.peg.1145

238. isopentadecanoyl-phosphatidylserine decarboxylase, EC 4.1.1.65
   2 H+ + Diisopentadecanoylphosphatidylserine ⇌ CO2 + Diisopentadecanoylphosphatidylethanolamine  (cytosol_0)
   Genes: RefSeq.1000569.4.NZ_AFUG01000036.CDS.59081.59719.rev or fig|1000569.4.peg.1146

239. Dihydrolipoamide:NAD+ oxidoreductase, EC 1.8.1.4
   NAD + Dihydrolipoamide ⇌ NADH + H+ + Lipoamide  (cytosol_0)
   Genes: fig|1000569.4.peg.1241

240. 3 methyl 2 oxobutanoate dihydrolipoyllysine residue 2 methylpropanoyltransferase lipoyllysine 2 oxidoreductase decarboxylating acceptor 2 methylpropanoylating, EC 1.2.4.4
   H+ + 3-Methyl-2-oxobutanoate + Lipoamide ⇌ CO2 + S-(2-Methylpropionyl)-dihydrolipoamide  (cytosol_0)
   Genes: RefSeq.1000569.4.NZ_AFUG01000036.CDS.50709.54242.rev or RefSeq.1000569.4.NZ_AFUG01000009.CDS.11077.14592.rev

241. S 3 Methyl 2 oxopentanoate dihydrolipoyllysine residue 2 methylpropanoyltransferase lipoyllysine 2 oxidoreductase decarboxylating acceptor 2 methylpropanoylating, EC 1.2.4.4
   H+ + Lipoamide + 3MOP ⇌ CO2 + S-(2-Methylbutanoyl)-dihydrolipoamide-E  (cytosol_0)
   Genes: RefSeq.1000569.4.NZ_AFUG01000036.CDS.50709.54242.rev or RefSeq.1000569.4.NZ_AFUG01000009.CDS.11077.14592.rev

242. 4 methyl 2 oxopentanoate dihydrolipoyllysine residue 2 methylpropanoyltransferase lipoyllysine 2 oxidoreductase decarboxylating acceptor 2 methylpropanoylating, EC 1.2.4.4
   H+ + 4MOP + Lipoamide ⇌ CO2 + S-(3-Methylbutanoyl)-dihydrolipoamide-E  (cytosol_0)
   Genes: RefSeq.1000569.4.NZ_AFUG01000036.CDS.50709.54242.rev or RefSeq.1000569.4.NZ_AFUG01000009.CDS.11077.14592.rev

243. UDPgalactose D galactosyl 1 4 beta D glucosyl R beta 1 3 galactosyltransferase, EC 2.4.1.179
   UDP-galactose + D-Galactosyl-1,4-beta-D-glucosyl-R ⇌ UDP + D-Galactosyl-1,3-beta-D-galactosyl-1,4-beta-D-glucosyl-R  (cytosol_0)
   Genes: fig|1000569.4.peg.1130 or RefSeq.1000569.4.NZ_AFUG01000036.CDS.39840.40973.rev

244. ATP:5-methyldeoxycytidine-5'-phosphate phosphotransferase, EC 2.7.4.19
   ATP + Deoxy-5-methylcytidylate ⇌ ADP + 5-Methyldeoxycytidine diphosphate  (cytosol_0)
   Genes: RefSeq.1000569.4.NZ_AFUG01000011.CDS.31670.32389.rev

245. adenylate kinase (Inorganic triphosphate)
   AMP + Triphosphate ⇌ ADP + PPi  (cytosol_0)
   Genes: fig|1000569.4.peg.532 or RefSeq.1000569.4.NZ_AFUG01000014.CDS.10743.11393.fwd

246. rxn04133
   H2O + 5-Hydroxyisourate → CO2 + H+ + Allantoin  (cytosol_0)
   Genes: unknown gene

247. 8-methyl-nonanoyl-ACP:malonyl-[acyl-carrier-protein] C-acyltransferase (decarboxylating), EC 2.3.1.0
   Malonyl-acyl-carrierprotein- + 8-methyl-nonanoyl-ACP → CO2 + ACP + 10-methyl-3-oxo-undecanoyl-ACP  (cytosol_0)
   Genes: fig|1000569.4.peg.1082 and fig|1000569.4.peg.1077

248. 10-methyl-3-oxo-undecanoyl-ACP:NADP+ oxidoreductase, EC 1.1.1.0
   NADPH + H+ + 10-methyl-3-oxo-undecanoyl-ACP ⇌ NADP + 10-methyl-3-hydroxy-undecanoyl-ACP  (cytosol_0)
   Genes: fig|1000569.4.peg.939 or fig|1000569.4.peg.1080

249. hydrogen peroxide reductase (thioredoxin), EC 1.11.1.-
   H2O2 + trdrd → 2 H2O + trdox  (cytosol_0)
   Genes: fig|1000569.4.peg.141

250. 2-Methylpropanoyl-CoA:oxygen 2,3-oxidoreductase, EC 1.3.99.2
   O2 + 2 Isobutyryl-CoA → 2 H2O + 2 Methacrylyl-CoA  (cytosol_0)
   Genes: RefSeq.1000569.4.NZ_AFUG01000005.CDS.9174.10319.fwd or RefSeq.1000569.4.NZ_AFUG01000004.CDS.10518.11657.rev or fig|1000569.4.peg.44 or fig|1000569.4.peg.330 or fig|1000569.4.peg.113

251. rxn06759, EC 2.4.99.8
   CMP-N-acetylneuraminate + GM1 ⇌ CMP + H+ + GD1b  (cytosol_0)
   Genes: fig|1000569.4.peg.988

252. CDP-diacylglycerol synthetase (n-C14:0), EC 2.7.7.41
   CTP + 1,2-ditetradecanoyl-sn-glycerol 3-phosphate ⇌ PPi + H+ + CDP-1,2-ditetradecanoylglycerol  (cytosol_0)
   Genes: fig|1000569.4.peg.492 or RefSeq.1000569.4.NZ_AFUG01000011.CDS.29219.30046.rev

253. Phosphatidylserine syntase (n-C14:0), EC 2.7.8.8
   L-Serine + CDP-1,2-ditetradecanoylglycerol → CMP + 2 H+ + phosphatidylserine ditetradecanoyl  (cytosol_0)
   Genes: fig|1000569.4.peg.1145

254. Phosphatidylserine decarboxylase (n-C14:0), EC 4.1.1.65
   2 H+ + phosphatidylserine ditetradecanoyl ⇌ CO2 + phosphatidylethanolamine ditetradecanoyl  (cytosol_0)
   Genes: RefSeq.1000569.4.NZ_AFUG01000036.CDS.59081.59719.rev or fig|1000569.4.peg.1146

255. fatty-acid--CoA ligase (octadecenoate)
   ATP + CoA + octadecenoate → PPi + AMP + Octadecenoyl-CoA  (cytosol_0)
   Genes: fig|1000569.4.peg.848

256. 2 dehydropantoate formaldehyde lyase 3 methyl 2 oxobutanoate forming, EC 2.1.2.11, 4.1.2.12
   2-Dehydropantoate ⇌ Formaldehyde + 3-Methyl-2-oxobutanoate  (cytosol_0)
   Genes: fig|1000569.4.peg.1186 or fig|1000569.4.peg.360 or fig|1000569.4.peg.359

257. formaldehyde:NAD+ oxidoreductase (mycothiol-formylating), EC 1.2.1.-, 1.2.1.66
   NAD + Formaldehyde + Mycothiol ⇌ NADH + H+ + S-Formylmycothiol  (cytosol_0)
   Genes: RefSeq.1000569.4.NZ_AFUG01000035.CDS.8572.9606.rev or fig|1000569.4.peg.981

258. 10-methyl-undecanoyl-ACP:malonyl-[acyl-carrier-protein] C-acyltransferase (decarboxylating), EC 2.3.1.0
   Malonyl-acyl-carrierprotein- + 10-methyl-undecanoyl-ACP → CO2 + ACP + 12-methyl-3-oxo-tridecanoyl-ACP  (cytosol_0)
   Genes: fig|1000569.4.peg.1082 and fig|1000569.4.peg.1077

259. 12-methyl-3-oxo-tridecanoyl-ACP:NADP+ oxidoreductase, EC 1.1.1.0
   NADPH + H+ + 12-methyl-3-oxo-tridecanoyl-ACP ⇌ NADP + 12-methyl-3-hydroxy-tridecanoyl-ACP  (cytosol_0)
   Genes: fig|1000569.4.peg.939 or fig|1000569.4.peg.1080

260. 2-octaprenylphenol hydroxylase
   2 2-Octaprenylphenol + O2 → 2 2-Octaprenyl-6-hydroxyphenol  (cytosol_0)
   Genes: unknown gene

261. 2-octaprenyl-6-methoxyphenol hydroxylase
   2-Octaprenyl-6-methoxyphenol + O2 → H2O + 2-Octaprenyl-6-methoxy-1,4-benzoquinone  (cytosol_0)
   Genes: unknown gene

262. CDP-glycerol:poly(glycerophosphate) glycerophosphotransferase, EC 2.7.8.12
   N-Acetyl-beta-D-mannosaminyl-1,4-N-acetyl-D- glucosaminyldiphosphoundecaprenol + 45 CDPglycerol → 45 H+ + 45 CMP + Prenol-45n teichoic acid  (cytosol_0)
   Genes: unknown gene

263. Poly(glycerol-phosphate) alpha-glucosyltransferase, EC 2.4.1.52
   45 UDP-glucose + Prenol-45n teichoic acid → Prenol-45n teichoic acid-glucose substituted + 45 UDP  (cytosol_0)
   Genes: unknown gene

264. D-alanine-poly(phosphoribitol) ligase, EC 6.1.1.13
   Prenol-45n teichoic acid + 45 D-Alanine + 45 ATP → 90 H+ + Prenol-45n teichoic acid-alanine substituted + 45 PPi + 45 AMP  (cytosol_0)
   Genes: unknown gene

265. Adenosine 3 5 bisphosphate 3 phosphohydrolase, EC 3.1.3.7
   Adenosine 3-5-bisphosphate + H2O → Phosphate + AMP  (cytosol_0)
   Genes: unknown gene

266. NCAIR synthetase and NCAIR mutase
   H2CO3 + AIR + ATP → H+ + Phosphate + ADP + 5'-Phosphoribosyl-4-carboxy-5-aminoimidazole  (cytosol_0)
   Genes: unknown gene

267. Fatty acid biosynthesis n C18 0
   15 H+ + Acetoacetyl-ACP + 7 Malonyl-acyl-carrierprotein- + 16 NADPH → 8 H2O + 7 ACP + 16 NADP + 7 CO2 + Octadecanoyl-ACP  (cytosol_0)
   Genes: unknown gene

268. O-Succinylbenzoyl-CoA 1,4-dihydroxy-2-naphthoate-lyase, EC 4.1.3.36
   Succinylbenzoyl-CoA → 1-4-Dihydroxy-2-naphthoate + CoA  (cytosol_0)
   Genes: unknown gene

269. TECA4S
   30 UDP-glucose + H2O + 30 UDP-N-acetyl-D-galactosamine → tcam + 30 H+ + 30 UMP + 30 UDP  (cytosol_0)
   Genes: unknown gene

270. S-Adenosyl-L-methionine hydrolase, EC 3.3.1.2
   5-Methylthioadenosine + H+ + L-Homoserine → H2O + S-Adenosyl-L-methionine  (cytosol_0)
   Genes: unknown gene

271. Biotin synthase, EC 2.8.1.6
   S-Adenosyl-L-methionine + S + Dethiobiotin → L-Methionine + H+ + BIOT + 5'-Deoxyadenosine  (cytosol_0)
   Genes: RefSeq.1000569.4.NZ_AFUG01000043.CDS.88691.89683.rev or fig|1000569.4.peg.1383

272. S-adenosylmethione:2-demethylmenaquinone methyltransferase
   S-Adenosyl-L-methionine + 2-Demethylmenaquinone 8 → S-Adenosyl-homocysteine + H+ + Menaquinone 8  (cytosol_0)
   Genes: fig|1000569.4.peg.1490

273. S-Adenosyl-L-methionine:tRNA (guanine-N7-)-methyltransferase, EC 2.1.1.33
   S-Adenosyl-L-methionine + tRNA guanine ⇌ S-Adenosyl-homocysteine + tRNA containing N7-methylguanine  (cytosol_0)
   Genes: RefSeq.1000569.4.NZ_AFUG01000007.CDS.116527.118392.rev

274. fumarate reductase, EC 1.3.99.1
   Fumarate + Menaquinol 8 ⇌ Succinate + Menaquinone 8  (cytosol_0)
   Genes: (fig|1000569.4.peg.278 or RefSeq.1000569.4.NZ_AFUG01000007.CDS.125420.126964.rev) or (fig|1000569.4.peg.277 and (fig|1000569.4.peg.278 or RefSeq.1000569.4.NZ_AFUG01000007.CDS.125420.126964.rev))

275. fumarate reductase, EC 1.3.99.1
   Fumarate + 2-Demethylmenaquinol 8 ⇌ Succinate + 2-Demethylmenaquinone 8  (cytosol_0)
   Genes: (fig|1000569.4.peg.278 or RefSeq.1000569.4.NZ_AFUG01000007.CDS.125420.126964.rev) or (fig|1000569.4.peg.277 and (fig|1000569.4.peg.278 or RefSeq.1000569.4.NZ_AFUG01000007.CDS.125420.126964.rev))

276. Glycolate oxidase
   Glycolate + 2-Demethylmenaquinone 8 → Glyoxalate + 2-Demethylmenaquinol 8  (cytosol_0)
   Genes: unknown gene and (fig|1000569.4.peg.1427 or fig|1000569.4.peg.792 or fig|1000569.4.peg.1021 or fig|1000569.4.peg.1057) and unknown gene

277. L-Lactate dehydrogenase (menaquinone), EC 1.1.2.3
   L-Lactate + Menaquinone 8 → Pyruvate + Menaquinol 8  (cytosol_0)
   Genes: fig|1000569.4.peg.1298 or fig|1000569.4.peg.1166 or fig|1000569.4.peg.757

278. Glycolate oxidase
   Glycolate + Menaquinone 8 → Glyoxalate + Menaquinol 8  (cytosol_0)
   Genes: unknown gene and (fig|1000569.4.peg.1427 or fig|1000569.4.peg.792 or fig|1000569.4.peg.1021 or fig|1000569.4.peg.1057) and unknown gene

279. biotin-carboxyl-carrier-protein:carbon-dioxide ligase (ADP-forming), EC 6.3.4.14
   ATP + H2CO3 + Holo-[carboxylase] ⇌ ADP + Phosphate + H+ + Carboxybiotin-carboxyl-carrier protein  (cytosol_0)
   Genes: unknown genes and fig|1000569.4.peg.1014 and unknown gene

280. Acetyl-CoA:carbon-dioxide ligase (ADP-forming), EC 6.4.1.2
   Acetyl-CoA + Carboxybiotin-carboxyl-carrier protein → Malonyl-CoA + Holo-[carboxylase]  (cytosol_0)
   Genes: fig|1000569.4.peg.552 and fig|1000569.4.peg.552

281. b-ketoacyl synthetase (n-C16:1)
   19 H+ + 7 Malonyl-CoA + 13 NADPH + Acetyl-CoA → 6 H2O + hexadecenoate + 13 NADP + 7 CO2 + 8 CoA  (cytosol_0)
   Genes: unknown gene

282. fatty-acid--CoA ligase (hexadecenoate), peroxisomal
   ATP + CoA + hexadecenoate → PPi + AMP + Hexadecenoyl-CoA  (cytosol_0)
   Genes: fig|1000569.4.peg.848

283. Fatty acid oxidation (n-C16:1)
   7 H2O + 6 FAD + hexadecenoate + 7 NAD + ATP + 8 CoA → 2 H+ + PPi + 6 FADH2 + AMP + 7 NADH + 8 Acetyl-CoA  (cytosol_0)
   Genes: unknown gene

284. Acetyl-CoA:cortisol O-acetyltransferase, EC 2.3.1.27
   Acetyl-CoA + Cortisol ⇌ CoA + Cortell  (cytosol_0)
   Genes: RefSeq.1000569.4.NZ_AFUG01000049.CDS.71705.72403.fwd